AGORA2 Salmonella enterica subsp enterica serovar Agona str 66 F 99: Drug metabolism
Organism: Salmonella enterica subsp enterica serovar Agona str 66 F 99
11 reactions and 2 genes.

- 5-Aminosalicylic Acid (Mesalamine) + Acetyl-CoA -> N-Acetyl-5-Aminosalicylic Acid + CoA in the cytosol. 5-aminosalicylic acid acetylation, encoded by 1265634.3.3186_48.peg.
- Chloramphenicol [periplasm] + H+ [cytosol] + NADPH [cytosol] <-> H2O [cytosol] + NADP+ [cytosol] + Nitrosochloramphenicol [periplasm]. Chloramphenicol Microbiota nitroreduction, periplasmatic, no gene assigned.
- 4 H+ [cytosol] + 0.5 O2 [cytosol] + Ubiquinol-8 [cytosol] -> H2O [cytosol] + 4 H+ [periplasm] + Ubiquinone-8 [cytosol]. Cytochrome Cbb3 oxidase (Ubiquinol), periplasmatic, no gene assigned.
- Clonazepam [periplasm] + 3 H+ [cytosol] + 3 NADPH [cytosol] <-> 7-Aminoclonazepam [periplasm] + 2 H2O [cytosol] + 3 NADP+ [cytosol]. Clonazepam Microbiota nitroreduction, periplasmatic, no gene assigned.
- 5-Fluorocytosine + H2O + H+ -> 5-Fluorouracil + Ammonium in the cytosol. Cytosine Deaminase (5-Fluorocytosine), encoded by 1265634.3.720.peg.
- ATP [cytosol] + H2O [cytosol] + potassium [periplasm] -> ADP [cytosol] + H+ [periplasm] + potassium [cytosol] + phosphate [cytosol]. H+/K+ Gastric/Non-Gastric P-ATPase And ABC ATPase, periplasmatic (EC 3.6.3.10, 3.6.3.12), no gene assigned.
- Acetyl-CoA + Isoniazid <-> N-Acetylisoniazid + CoA in the cytosol. 5-aminosalicylic acid acetylation, encoded by 1265634.3.3186_48.peg.
- 3 H+ [periplasm] + 3 NADPH [cytosol] + Nitrazepam, Benzalin, Neozepam [periplasm] <-> 7-Amino Nitrozepam [periplasm] + 2 H2O [periplasm] + 3 NADP+ [cytosol]. Nitrazepam Microbiota nitroreduction, periplasmatic, no gene assigned.
- 2-Demethylmenaquinol 8 [cytosol] + selenate [periplasm] -> 2-Demethylmenaquinone 8 [cytosol] + H2O [periplasm] + selenite [periplasm]. Selenate reductase (2-demethylmenaquinone), periplasmatic, no gene assigned.
- Menaquinol 8 [cytosol] + selenate [periplasm] -> H2O [periplasm] + Menaquinone 8 [cytosol] + selenite [periplasm]. Selenate reductase (Menaquinol), periplasmatic, no gene assigned.
- 2 H+ [periplasm] + NADH [cytosol] + NADP+ [cytosol] -> 2 H+ [cytosol] + NAD+ [cytosol] + NADPH [cytosol]. NAD(P) transhydrogenase, periplasmatic (EC 1.6.1.1), no gene assigned.

Genes: 1265634.3.3186_48.peg, 1265634.3.720.peg